# Cardiolipin Biosynthesis CL(i-14:0/i-15:0/a-21:0/25:0) (PW538687)

Organism: Mus musculus
Category: Metabolic
Propagated by homology from PW450016

## Summary
Cardiolipin (CL) is an important component of the inner mitochondrial membrane where it constitutes about 20% of the total lipid composition. It is essential for the optimal function of numerous enzymes that are involved in mitochondrial energy metabolism (Wikipedia). Cardiolipin biosynthesis occurs mainly in the mitochondria, but there also exists an alternative synthesis route for CDP-diacylglycerol that takes place in the endoplasmic reticulum. This second route may supplement this pathway. All membrane-localized enzymes are coloured dark green in the image. First, dihydroxyacetone phosphate (or glycerone phosphate) from glycolysis is used by the cytosolic enzyme glycerol-3-phosphate dehydrogenase [NAD(+)] to synthesize sn-glycerol 3-phosphate. Second, the mitochondrial outer membrane enzyme glycerol-3-phosphate acyltransferase esterifies an acyl-group to the sn-1 position of sn-glycerol 3-phosphate to form 1-acyl-sn-glycerol 3-phosphate (lysophosphatidic acid or LPA). Third, the enzyme 1-acyl-sn-glycerol-3-phosphate acyltransferase converts LPA into phosphatidic acid (PA or 1,2-diacyl-sn-glycerol 3-phosphate) by esterifying an acyl-group to the sn-2 position of the glycerol backbone. PA is then transferred to the inner mitochondrial membrane to continue cardiolipin synthesis. Fourth, magnesium-dependent phosphatidate cytidylyltransferase catalyzes the conversion of PA into CDP-diacylglycerol. Fifth, CDP-diacylglycerol--glycerol-3-phosphate 3-phosphatidyltransferase synthesizes phosphatidylglycerophosphate (PGP). Sixth, phosphatidylglycerophosphatase and protein-tyrosine phosphatase dephosphorylates PGP to form phosphatidylglycerol (PG). Last, cardiolipin synthase catalyzes the synthesis of cardiolipin by transferring a phosphatidyl group from a second CDP-diacylglycerol to PG. It requires a divalent metal cation cofactor.

## Reactions among these elements
1. Dihydroxyacetone phosphate + NADH => Glycerol 3-phosphate + NAD; catalyst: Glycerol-3-phosphate dehydrogenase [NAD(+)], cytoplasmic (Gpd1)
2. Isotetradecanoyl-CoA + Glycerol 3-phosphate => Coenzyme A + LysoPA(i-14:0/0:0); catalyst: Glycerol-3-phosphate acyltransferase
3. LysoPA(i-14:0/0:0) + Isopentadecanoyl-CoA => PA(i-14:0/i-15:0) + Coenzyme A; catalyst: 1-Acyl-sn-glycerol-3-phosphate acyltransferase epsilon
4. Cytidine triphosphate + PA(i-14:0/i-15:0) => Pyrophosphate + CDP-DG(i-14:0/i-15:0); catalyst: Phosphatidate cytidylyltransferase 2
5. CDP-DG(i-14:0/i-15:0) + Glycerol 3-phosphate => PGP(i-14:0/i-15:0) + Cytidine monophosphate; catalyst: CDP-diacylglycerol--glycerol-3-phosphate 3-phosphatidyltransferase, mitochondrial

## Proteins
Glycerol-3-phosphate dehydrogenase [NAD(+)], cytoplasmic (Gpd1, P13707); Glycerol-3-phosphate dehydrogenase [NAD(+)], cytoplasmic (Gpd1, Q5DTS5); 1-Acyl-sn-glycerol-3-phosphate acyltransferase epsilon (Agpat5, Q9D1E8); 1-acyl-sn-glycerol-3-phosphate acyltransferase epsilon (Agpat5, Q8CGN6); Phosphatidate cytidylyltransferase 2 (Cds2, Q99L43); Phosphatidate cytidylyltransferase 2 (Cds2, Q6NSU1); CDP-diacylglycerol--glycerol-3-phosphate 3-phosphatidyltransferase, mitochondrial (Pgs1, Q8BHF7); CDP-diacylglycerol--glycerol-3-phosphate 3-phosphatidyltransferase, mitochondrial (Pgs1, Q8R4R7); Phosphatidylglycerophosphatase and protein-tyrosine phosphatase 1 (Ptpmt1, Q66GT5); Phosphatidylglycerophosphatase and protein-tyrosine phosphatase 1 (Ptpmt1, Q9D622); Glycerol-3-phosphate acyltransferase; Cardiolipin synthase

## Genes in the diagram
Gpam, Crls1

## Metabolites
CDP-DG(i-14:0/i-15:0); Coenzyme A; Cytidine monophosphate; Cytidine triphosphate; Dihydroxyacetone phosphate; Glycerol 3-phosphate; Hydrogen Ion; Isopentadecanoyl-CoA; Isotetradecanoyl-CoA; LysoPA(i-14:0/0:0); NAD; NADH; PA(i-14:0/i-15:0); PG(16:0/16:0); PGP(i-14:0/i-15:0); Phosphate; Pyrophosphate; Water